AGORA2 Cutibacterium acnes HL046PA2: Drug metabolism
Organism: Cutibacterium acnes HL046PA2
171 reactions and 2 genes.

1. 1-hydroxy S-ibuprofen beta-glucuronidase
   1-hydroxy S-ibuprofen-glucuronide + H2O => 1-hydroxy S-ibuprofen + D-glucuronate + H+  (cytosol)
   Genes: 765095.3.1847_56.peg

2. 1-OH-midazolam-glucuronide beta-glucuronidase
   1-OH-midazolam-glucuronide + H2O => 1-OH-midazolam + D-glucuronate  (cytosol)
   Genes: 765095.3.1847_56.peg

3. 2-hydroxy-atorvastatin-acyl-glucuronide beta-glucuronidase
   2-hydroxy-atorvastatin-acyl-glucuronide + H2O => 2-hydroxy-atorvastatin-acid / ortho-hydroxy-atorvastatin acid + D-glucuronate + H+  (cytosol)
   Genes: 765095.3.1847_56.peg

4. 2-hydroxy-atorvastatin-lactone-glucuronide beta-glucuronidase
   2-hydroxy-atorvastatin-lactone-glucuronide + H2O => 2-hydroxy-atorvastatin-lactone / ortho-hydroxy-atorvastatin lactone + D-glucuronate  (cytosol)
   Genes: 765095.3.1847_56.peg

5. 2-hydroxy-S-ibuprofen beta-glucuronidase
   2-hydroxy S-ibuprofen-glucuronide + H2O => 2-hydroxy-S-ibuprofen + D-glucuronate + H+  (cytosol)
   Genes: 765095.3.1847_56.peg

6. 2-Hydroxy Carbamazepine Glucuronide beta-glucuronidase
   2-Hydroxy Carbamazepine Glucuronide + H2O => 2-Hydroxycarbamazepine + D-glucuronate  (cytosol)
   Genes: 765095.3.1847_56.peg

7. 2-Hydroxymetronidazole Glucuronide beta-glucuronidase
   2-Hydroxymetronidazole Glucuronide + H2O => 2-Hydroxymetronidazole + D-glucuronate  (cytosol)
   Genes: 765095.3.1847_56.peg

8. 3-hydroxy S-ibuprofen beta-glucuronidase
   3-hydroxy S-ibuprofen-glucuronide + H2O => 3-hydroxy S-ibuprofen + D-glucuronate + H+  (cytosol)
   Genes: 765095.3.1847_56.peg

9. 3-Hydroxy Carbamazepine Glucuronide beta-glucuronidase
   3-Hydroxy Carbamazepine Glucuronide + H2O => 3-Hydroxycarbamazepine + D-glucuronate  (cytosol)
   Genes: 765095.3.1847_56.peg

10. 3-Hydroxydesloratadine Glucuronide beta-glucuronidase
   3-Hydroxydesloratadine Glucuronide + H2O => 3-Hydroxydesloratadine + D-glucuronate  (cytosol)
   Genes: 765095.3.1847_56.peg

11. 3-Hydroxy N-Desethylamiodarone Glucuronide (3-Hydroxy_MDEA_Glc) (M15) beta-glucuronidase
   3-Hydroxy N-Desethylamiodarone Glucuronide (3-Hydroxy_MDEA_Glc) (M15) + H2O => 3-Hydroxy N-Desethylamiodarone (3-Hydroxy_MDEA) (M8) + D-glucuronate  (cytosol)
   Genes: 765095.3.1847_56.peg

12. 3-Hydroxymorphinan O-Glucuronide beta-glucuronidase
   3-Hydroxymorphinan O-Glucuronide + H2O => 3-Hydroxymorphinan + D-glucuronate  (cytosol)
   Genes: 765095.3.1847_56.peg

13. 4-Dehydroxytempol 1-O-Glucuronide beta-glucuronidase
   4-Dehydroxytempol 1-O-Glucuronide + H2O => 4-Dehydroxytempol + D-glucuronate + H+  (cytosol)
   Genes: 765095.3.1847_56.peg

14. 4-OH-midazolam-glucuronide beta-glucuronidase
   4-OH-midazolam-glucuronide + H2O => 4-OH-midazolam + D-glucuronate  (cytosol)
   Genes: 765095.3.1847_56.peg

15. 4-Hydroxydiclofenac Glucuronide beta-glucuronidase
   4-Hydroxydiclofenac Glucuronide + H2O => 4-Hydroxydiclofenac + D-glucuronate + H+  (cytosol)
   Genes: 765095.3.1847_56.peg

16. 4-Hydroxybenzyl Ketoprofen Glucuronide beta-glucuronidase
   4-Hydroxybenzyl Ketoprofen Glucuronide + H2O => 4-Hydroxybenzyl Ketoprofen + D-glucuronate + H+  (cytosol)
   Genes: 765095.3.1847_56.peg

17. 4-Hydroxy Levamisole Glucuronide beta-glucuronidase
   4-Hydroxy Levamisole Glucuronide + H2O => 4-Hydroxy Levamisole (M1) + D-glucuronate  (cytosol)
   Genes: 765095.3.1847_56.peg

18. 4-Hydroxymethamphetamine Glucuronide beta-glucuronidase
   4-Hydroxymethamphetamine Glucuronide + H2O => 4-Hydroxymethamphetamine + D-glucuronate + H+  (cytosol)
   Genes: 765095.3.1847_56.peg

19. 4-Hydroxypropranolol Glucuronide beta-glucuronidase
   4-Hydroxypropranolol Glucuronide + H2O => 4-Hydroxypropanolol + D-glucuronate  (cytosol)
   Genes: 765095.3.1847_56.peg

20. 4-Hydroxy Triazolam Glucuronide beta-glucuronidase
   4-Hydroxy Triazolam Glucuronide + H2O => 4-Hydroxytriazolam + D-glucuronate  (cytosol)
   Genes: 765095.3.1847_56.peg

21. 4-Hydroxyvoriconazole Glucuronide beta-glucuronidase
   4-Hydroxyvoriconazole Glucuronide + H2O => 4-Hydroxyvoriconazole + D-glucuronate + H+  (cytosol)
   Genes: 765095.3.1847_56.peg

22. 5-hydroxy-fluvastatin-glucuronide beta-glucuronidase
   5-hydroxy-fluvastatin-glucuronide + H2O => 5-hydroxy-fluvastatin + D-glucuronate  (cytosol)
   Genes: 765095.3.1847_56.peg

23. 5-Hydroxy-Sulfapyridine-O-Glucuronide beta-glucuronidase
   5-Hydroxy-Sulfapyridine-O-Glucuronide + H2O => 5-Hydroxy-Sulfapyridine + D-glucuronate + H+  (cytosol)
   Genes: 765095.3.1847_56.peg

24. 6-beta-OH-gliclazide-glucuronide beta-glucuronidase
   6-beta-OH-gliclazide-glucuronide + H2O => 6-beta-OH-gliclazide + D-glucuronate  (cytosol)
   Genes: 765095.3.1847_56.peg

25. 6-hydroxy-fluvastatin-glucuronide beta-glucuronidase
   6-hydroxy-fluvastatin-glucuronide + H2O => 6-hydroxy-fluvastatin + D-glucuronate  (cytosol)
   Genes: 765095.3.1847_56.peg

26. 7-beta-OH-gliclazide beta-glucuronidase
   7-beta-OH-gliclazide-glucuronide + H2O => 7-beta-OH-gliclazide + D-glucuronate  (cytosol)
   Genes: 765095.3.1847_56.peg

27. 7-hydroxy-Efavirenz Glucuronide beta-glucuronidase
   7-hydroxy-Efavirenz Glucuronide + H2O => 7-hydroxy-Efavirenz + D-glucuronate + H+  (cytosol)
   Genes: 765095.3.1847_56.peg

28. 8 14-Dihydroxyefavirenz Glucuronide beta-glucuronidase
   8,14-Dihydroxyefavirenz Glucuronide + H2O => 8,14-Dihydroxyefavirenz + D-glucuronate + H+  (cytosol)
   Genes: 765095.3.1847_56.peg

29. 8-hydroxy-Efavirenz Glucuronide beta-glucuronidase
   8-hydroxy-Efavirenz Glucuronide + H2O => 8-hydroxy-Efavirenz + D-glucuronate + H+  (cytosol)
   Genes: 765095.3.1847_56.peg

30. Acetaminophen glucuronide beta-glucuronidase
   Acetaminophen glucuronide + H2O => acetaminophen/ paracetamol + D-glucuronate  (cytosol)
   Genes: 765095.3.1847_56.peg

31. Acetaminophen Glucuronide beta-glucuronidase
   Acetaminophen Glucuronide + H2O => acetaminophen/ paracetamol + D-glucuronate  (cytosol)
   Genes: 765095.3.1847_56.peg

32. Acetyl 4-Aminobenzoylglycine Glucuronide beta-glucuronidase
   Acetyl 4-Aminobenzoylglycine Glucuronide + H2O => Acetyl 4-Aminobenzoylglycine + D-glucuronate  (cytosol)
   Genes: 765095.3.1847_56.peg

33. 4-Hydroxyalprazolam Glucuronide beta-glucuronidase
   4-Hydroxyalprazolam Glucuronide + H2O => 4-Hydroxyalprazolam + D-glucuronate  (cytosol)
   Genes: 765095.3.1847_56.peg

34. Alpha-Hydroxyalprazolam Glucuronide beta-glucuronidase
   Alpha-Hydroxyalprazolam Glucuronide + H2O => Alpha-Hydroxyalprazolam + D-glucuronate  (cytosol)
   Genes: 765095.3.1847_56.peg

35. Desmethylalfentanil Glucuronide (AM14 Glucuronide) beta-glucuronidase
   Desmethylalfentanil Glucuronide (AM14 Glucuronide) + H2O => Desmethylalfentanil (AM14) + D-glucuronate + H+  (cytosol)
   Genes: 765095.3.1847_56.peg

36. AM1c-glucuronide (cyclosporine) beta-glucuronidase
   AM1c-glucuronide (cyclosporine) + H2O => AM1c (cyclosporine) + D-glucuronate  (cytosol)
   Genes: 765095.3.1847_56.peg

37. N-(4-Hydroxyphenyl)Propanamide Glucuronide (AM5 Glucuronide) beta-glucuronidase
   N-(4-Hydroxyphenyl)Propanamide Glucuronide (AM5 Glucuronide) + H2O => N-(4-Hydroxyphenyl)Propanamide (AM5) + D-glucuronate + H+  (cytosol)
   Genes: 765095.3.1847_56.peg

38. Desmethylnoralfentanil Glucuronide (AM6 Glucuronide) beta-glucuronidase
   Desmethylnoralfentanil Glucuronide (AM6 Glucuronide) + H2O => Desmethylnoralfentanil (AM6) + D-glucuronate + H+  (cytosol)
   Genes: 765095.3.1847_56.peg

39. Carboxylamiodarone Glucuronide (M19) beta-glucuronidase
   Carboxylamiodarone Glucuronide (M19) + H2O => Carboxylamiodarone (M12) + D-glucuronate + H+  (cytosol)
   Genes: 765095.3.1847_56.peg

40. Amiodarone Glucuronide (M16) beta-glucuronidase
   Amiodarone Glucuronide (M16) + H2O => Amiodarone + D-glucuronate + H+  (cytosol)
   Genes: 765095.3.1847_56.peg

41. Amantadine M6 Glucuronide beta-glucuronidase
   Amantadine M6 Glucuronide + H2O => Oxidation Product Of M3 M6 + D-glucuronate  (cytosol)
   Genes: 765095.3.1847_56.peg

42. 4-Aminobenzoylglycine Glucuronide beta-glucuronidase
   4-Aminobenzoylglycine Glucuronide + H2O => 4-Aminobenzoylglycine + D-glucuronate  (cytosol)
   Genes: 765095.3.1847_56.peg

43. atorvastatin-acyl-glucuronide / G2 beta-glucuronidase
   atorvastatin-acyl-glucuronide / G2 => atorvastatin-lactone + D-glucuronate  (cytosol)
   Genes: 765095.3.1847_56.peg

44. atorvastatin-ether-glucuronide -G1 beta-glucuronidase
   atorvastatin-ether-glucuronide -G1 + 2 H2O => atorvastatin-acid + 2 D-glucuronate  (cytosol)
   Genes: 765095.3.1847_56.peg

45. atorvastatin-lactone-ether-glucuronide / G3 beta-glucuronidase
   atorvastatin-lactone-ether-glucuronide / G3 + H2O => atorvastatin-lactone + D-glucuronate  (cytosol)
   Genes: 765095.3.1847_56.peg

46. Bis-(P-Hydroxy-Phenyl)-Pyridyl-2-Methane Glucuronide beta-glucuronidase
   Bis-(P-Hydroxy-Phenyl)-Pyridyl-2-Methane Glucuronide + H2O => (Bis-(P-Hydroxyphenyl)-Pyridyl-2-Methane + D-glucuronate + H+  (cytosol)
   Genes: 765095.3.1847_56.peg

47. BILR M10 beta-glucuronidase
   BILR M10 + H2O => BILR 355 + D-glucuronate + H+  (cytosol)
   Genes: 765095.3.1847_56.peg

48. BILR M12 beta-glucuronidase
   BILR M12 + H2O => BILR M7 + D-glucuronate + H+  (cytosol)
   Genes: 765095.3.1847_56.peg

49. BILR M15 beta-glucuronidase
   BILR M15 + H2O => BILR M14 + D-glucuronate + H+  (cytosol)
   Genes: 765095.3.1847_56.peg

50. BILR M16 beta-glucuronidase
   BILR M16 + H2O => BILR 355 + D-glucuronate + H+  (cytosol)
   Genes: 765095.3.1847_56.peg

51. Bosentan Glucuronide beta-glucuronidase
   Bosentan Glucuronide + H2O => Bosentan + D-glucuronate + H+  (cytosol)
   Genes: 765095.3.1847_56.peg

52. Benzoic Acid Glucuronide beta-glucuronidase
   Benzoic Acid Glucuronide + H2O => benzoate + D-glucuronate + H+  (cytosol)
   Genes: 765095.3.1847_56.peg

53. S-carboxy ibuprofen beta-glucuronidase
   S-carboxy ibuprofen glucuronide + H2O => S-carboxy ibuprofen + D-glucuronate + H+  (cytosol)
   Genes: 765095.3.1847_56.peg

54. Carbamazepine Glucuronide beta-glucuronidase
   Carbamazepine Glucuronide + H2O => Carbamazepine + D-glucuronate  (cytosol)
   Genes: 765095.3.1847_56.peg

55. CD6168 Glucuronide beta-glucuronidase
   CD6168 Glucuronide + H2O => CD6168 + D-glucuronate + 2 H+  (cytosol)
   Genes: 765095.3.1847_56.peg

56. Chloramphenicol 3-Glucuronide beta-glucuronidase
   Chloramphenicol 3-Glucuronide + H2O => Chloramphenicol + D-glucuronate  (cytosol)
   Genes: 765095.3.1847_56.peg

57. Carboxycelecoxib Glucuronide beta-glucuronidase
   Carboxycelecoxib Glucuronide + H2O => Carboxycelecoxib + D-glucuronate + H+  (cytosol)
   Genes: 765095.3.1847_56.peg

58. Celecoxib Glucuronide beta-glucuronidase
   Celecoxib Glucuronide + H2O => Celecoxib + D-glucuronate  (cytosol)
   Genes: 765095.3.1847_56.peg

59. Clopidogrel Acyl-Beta-D-Glucuronide beta-glucuronidase
   Clopidogrel Acyl-Beta-D-Glucuronide + H2O => Clopidogrel Carboxylic Acid + D-glucuronate  (cytosol)
   Genes: 765095.3.1847_56.peg

60. cerivastatin-M1-glucuronide beta-glucuronidase
   cerivastatin-M1-glucuronide + H2O => cerivastatin-M1 + D-glucuronate  (cytosol)
   Genes: 765095.3.1847_56.peg

61. cerivastatin-M23-glucuronide beta-glucuronidase
   cerivastatin-M23-glucuronide + H2O => cerivastatin-M23 + D-glucuronate  (cytosol)
   Genes: 765095.3.1847_56.peg

62. Deaminated Amiodarone Glucuronide (M14) beta-glucuronidase
   Deaminated Amiodarone Glucuronide (M14) + H2O => Deaminated Amiodarone (M5) + D-glucuronate  (cytosol)
   Genes: 765095.3.1847_56.peg

63. Diclofenac Acyl Glucuronide beta-glucuronidase
   Diclofenac Acyl Glucuronide + H2O => Diclofenac + D-glucuronate + H+  (cytosol)
   Genes: 765095.3.1847_56.peg

64. Di-N-Desethylamiodarone Glucuronide Conjugate (DDEA_Glc) beta-glucuronidase
   Di-N-Desethylamiodarone Glucuronide Conjugate (DDEA_Glc) + H2O => Di-N-Desethylamiodarone (DDEA) + D-glucuronate  (cytosol)
   Genes: 765095.3.1847_56.peg

65. Desmethylastemozole Glucuronide beta-glucuronidase
   Desmethylastemozole Glucuronide + H2O => Desmethylastemizole + D-glucuronate  (cytosol)
   Genes: 765095.3.1847_56.peg

66. Cytidine Deaminase (Gemcitabine)
   Gemcitabine + H2O + H+ => 2,2-Difluorodeoxyuridine + Ammonium  (cytosol)
   Genes: 765095.3.1634.peg

67. Digoxin 16-Glucuronide beta-glucuronidase
   Digoxin 16-Glucuronide + H2O => Digoxin + D-glucuronate + H+  (cytosol)
   Genes: 765095.3.1847_56.peg

68. Deleobuvir Glucuronide beta-glucuronidase
   Deleobuvir Glucuronide + H2O => Deleobuvir + D-glucuronate + 2 H+  (cytosol)
   Genes: 765095.3.1847_56.peg

69. Donepezil Metabolite M11 beta-glucuronidase
   Donepezil Metabolite M11 + H2O => 6-O-Desmethyldonepezil + D-glucuronate  (cytosol)
   Genes: 765095.3.1847_56.peg

70. Donepezil Metabolite M12 beta-glucuronidase
   Donepezil Metabolite M12 + H2O => 5-O-Desmethyl Donepezil + D-glucuronate  (cytosol)
   Genes: 765095.3.1847_56.peg

71. Donepezil Metabolite M13 beta-glucuronidase
   Donepezil Metabolite M13 + H2O => Donepezil Metabolite M9 + D-glucuronate  (cytosol)
   Genes: 765095.3.1847_56.peg

72. Donepezil Metabolite M14 beta-glucuronidase
   Donepezil Metabolite M14 + H2O => Donepezil Metabolite M9 + D-glucuronate  (cytosol)
   Genes: 765095.3.1847_56.peg

73. Etravarine Dihydroxylated Glucuronide beta-glucuronidase
   Etravarine Dihydroxylated Glucuronide + H2O => Etravarine Dihydroxylated (M4, M5, M6) + D-glucuronate + H+  (cytosol)
   Genes: 765095.3.1847_56.peg

74. Dihydroxyvoriconazole Glucuronide beta-glucuronidase
   Dihydroxyvoriconazole Glucuronide + H2O => Dihydroxyvoriconazole + D-glucuronate + H+  (cytosol)
   Genes: 765095.3.1847_56.peg

75. Dextrorphan O-Glucuronide beta-glucuronidase
   Dextrorphan O-Glucuronide + H2O => Dextrorphan + D-glucuronate + H+  (cytosol)
   Genes: 765095.3.1847_56.peg

76. Efavirenz Glucuronide beta-glucuronidase
   Efavirenz Glucuronide + H2O => Efavirenz + D-glucuronate + H+  (cytosol)
   Genes: 765095.3.1847_56.peg

77. Eltrombopag Glucuronide (M2) beta-glucuronidase
   Eltrombopag Glucuronide (M2) + H2O => Eltrombopag + D-glucuronate + H+  (cytosol)
   Genes: 765095.3.1847_56.peg

78. Eltrombopag M4 (Glucuronide Conjugate) beta-glucuronidase
   Eltrombopag M4 (Glucuronide Conjugate) + H2O => D-glucuronate + H+ + Sb_Y (Intermediate Of M4)  (cytosol)
   Genes: 765095.3.1847_56.peg

79. Estradiol-17-glucuronide beta-glucuronidase
   17beta-estradiol 3-glucosiduronic acid + H2O => Estradiol c + D-glucuronate + H+  (cytosol)
   Genes: 765095.3.1847_56.peg

80. Estriol-16-glucuronide beta-glucuronidase
   16-Glucuronide-estriol + H2O => Estriol c + D-glucuronate + H+  (cytosol)
   Genes: 765095.3.1847_56.peg

81. Estrone-3-glucuronide beta-glucuronidase
   estrone 3-glucosiduronic acid + H2O => Estrone cytosol + D-glucuronate + H+  (cytosol)
   Genes: 765095.3.1847_56.peg

82. Ezetimibe Glucuronide beta-glucuronidase
   Ezetimibe Glucuronide + H2O => Ezetimibe + D-glucuronate  (cytosol)
   Genes: 765095.3.1847_56.peg

83. fluvstatin-glucuronide beta-glucuronidase
   fluvstatin-glucuronide + H2O => fluvastatin + D-glucuronate  (cytosol)
   Genes: 765095.3.1847_56.peg

84. des-isopropyl-dihydro-fluvastatin-tetranor-glucuronide beta-glucuronidase
   des-isopropyl-dihydro-fluvastatin-tetranor-glucuronide + H2O => des-isopropyl-dihydro-fluvastatin-tetranor + D-glucuronate  (cytosol)
   Genes: 765095.3.1847_56.peg

85. Galantamine Glucuronide beta-glucuronidase
   Galantamine Glucuronide + H2O => D-glucuronate + Galantamine  (cytosol)
   Genes: 765095.3.1847_56.peg

86. Gemfibrozil 1-O-Beta-Glucuronide beta-glucuronidase
   Gemfibrozil 1-O-Beta-Glucuronide + H2O => D-glucuronate + Gemfibrozil + H+  (cytosol)
   Genes: 765095.3.1847_56.peg

87. M3 Glucuronide beta-glucuronidase
   M3 Glucuronide + H2O => D-glucuronate + Gemfibrozil M3 (Benzoic Acid Metabolite) + H+  (cytosol)
   Genes: 765095.3.1847_56.peg

88. M2 Glucuronide beta-glucuronidase
   M2 Glucuronide + H2O => D-glucuronate + Gemfibrozil M2 (Benzyl Alcohol Metabolite) + H+  (cytosol)
   Genes: 765095.3.1847_56.peg

89. M1 Glucuronide beta-glucuronidase
   M1 Glucuronide + H2O => D-glucuronate + Gemfibrozil M1 (4-Ring Hydroxylated Metabolite) + H+  (cytosol)
   Genes: 765095.3.1847_56.peg

90. glucuronide-thiomethyl-acetaminophen conjugate beta-glucuronidase
   glucuronide-thiomethyl-acetaminophen conjugate + H2O => D-glucuronate + thiomethyl-conjugate-acetaminophen  (cytosol)
   Genes: 765095.3.1847_56.peg

91. Hesperetin 3 7-Diglucuronide beta-glucuronidase
   H2O + Hesperetin 3,7-Diglucuronide => D-glucuronate + Hesperetin 7-O-Glucuronide (Aglycone Of Hesperidin)  (cytosol)
   Genes: 765095.3.1847_56.peg

92. Hesperetin 7-O-Glucuronide (Aglycone Of Hesperidin) beta-glucuronidase
   H2O + Hesperetin 7-O-Glucuronide (Aglycone Of Hesperidin) => D-glucuronate + Hesperetin  (cytosol)
   Genes: 765095.3.1847_56.peg

93. Hesperetin 3 7-Diglucuronide beta-glucuronidase
   H2O + Hesperetin 3,7-Diglucuronide => D-glucuronate + Hesperetin 3-O-Glucuronide (Aglycone Of Hesperidin)  (cytosol)
   Genes: 765095.3.1847_56.peg

94. Hesperetin 3-O-Glucuronide (Aglycone Of Hesperidin) beta-glucuronidase
   H2O + Hesperetin 3-O-Glucuronide (Aglycone Of Hesperidin) => D-glucuronate + Hesperetin  (cytosol)
   Genes: 765095.3.1847_56.peg

95. Hesperetin 3-O-Glucuronide 7-Sulfate beta-glucuronidase
   H2O + Hesperetin 3-O-Glucuronide 7-Sulfate => D-glucuronate + H+ + Hesperetin 7-O-Sulfate  (cytosol)
   Genes: 765095.3.1847_56.peg

96. Hesperetin 7-O-Glucuronide 3-Sulfate beta-glucuronidase
   H2O + Hesperetin 7-O-Glucuronide 3-Sulfate => D-glucuronate + H+ + Hesperetin 3-O-Sulfate  (cytosol)
   Genes: 765095.3.1847_56.peg

97. ibuprofen acyl glucuronide beta-glucuronidase
   H2O + ibuprofen acyl glucuronide => D-glucuronate + H+ + ibuprofen-S  (cytosol)
   Genes: 765095.3.1847_56.peg

98. Indomethacin Glucuronide beta-glucuronidase
   H2O + Indomethacin Glucuronide => D-glucuronate + H+ + Indomethacin  (cytosol)
   Genes: 765095.3.1847_56.peg

99. Indanyl Glucuronide M1 beta-glucuronidase
   H2O + Indanyl Glucuronide M1 => D-glucuronate + H+ + Indinavir  (cytosol)
   Genes: 765095.3.1847_56.peg

100. Isosorbide 5-Mononitrate 2-Beta-D-Glucuronide beta-glucuronidase
   H2O + Isosorbide 5-Mononitrate 2-Beta-D-Glucuronide => D-glucuronate + Isosorbide 5-Mononitrate  (cytosol)
   Genes: 765095.3.1847_56.peg

101. Ketoprofen Glucuronide beta-glucuronidase
   H2O + Ketoprofen Glucuronide => D-glucuronate + H+ + Ketoprofen (2-(3-Benzoylphenyl)Propionic Acid)  (cytosol)
   Genes: 765095.3.1847_56.peg

102. Losartan-N1-glucuronide beta-glucuronidase
   H2O + Losartan-N1-glucuronide => D-glucuronate + H+ + Losartan  (cytosol)
   Genes: 765095.3.1847_56.peg

103. Losartan-M4 (glucuronide derivative) beta-glucuronidase
   H2O + Losartan-M4 (glucuronide derivative) => D-glucuronate + H+ + Losartan-E3174/ losartan-M6  (cytosol)
   Genes: 765095.3.1847_56.peg

104. Losartan-N2-glucuronide / Losartan-M7 beta-glucuronidase
   H2O + Losartan-N2-glucuronide / Losartan-M7 => D-glucuronate + H+ + Losartan  (cytosol)
   Genes: 765095.3.1847_56.peg

105. Midazolam-glucuronide beta-glucuronidase
   H2O + Midazolam-Glucuronide => D-glucuronate + H+ + Midazolam  (cytosol)
   Genes: 765095.3.1847_56.peg

106. Midazolam Glucuronide beta-glucuronidase
   H2O + Midazolam Glucuronide => D-glucuronate + Midazolam  (cytosol)
   Genes: 765095.3.1847_56.peg

107. Misonidazole Glucuronide beta-glucuronidase
   H2O + Misonidazole Glucuronide => D-glucuronate + Misonidazole  (cytosol)
   Genes: 765095.3.1847_56.peg

108. Morphine 3-Glucuronide beta-glucuronidase
   H2O + Morphine 3-Glucuronide => D-glucuronate + H+ + Morphine  (cytosol)
   Genes: 765095.3.1847_56.peg

109. Morphine 6-Glucuronide beta-glucuronidase
   H2O + Morphine 6-Glucuronide => D-glucuronate + H+ + Morphine  (cytosol)
   Genes: 765095.3.1847_56.peg

110. Metronidazole Beta-D-Glucuronide beta-glucuronidase
   H2O + Metronidazole Beta-D-Glucuronide => D-glucuronate + Metronidazole  (cytosol)
   Genes: 765095.3.1847_56.peg

111. Nisoldipine (M5) Glucuronide beta-glucuronidase
   H2O + Nisoldipine (M5) Glucuronide => D-glucuronate + H+ + Nisoldipine (M5)  (cytosol)
   Genes: 765095.3.1847_56.peg

112. Norverapamil Glucuronide beta-glucuronidase
   H2O + H+ + Norverapamil Glucuronide => D-glucuronate + Norverapamil  (cytosol)
   Genes: 765095.3.1847_56.peg

113. N-Hydroxylated Phenacetin Glucuronide beta-glucuronidase
   N-Hydroxylated Phenacetin Glucuronide + H2O => N-Hydroxylated Phenacetin + D-glucuronate  (cytosol)
   Genes: 765095.3.1847_56.peg

114. O-Desmethylepigalantamine Glucuronide beta-glucuronidase
   H2O + O-Desmethylepigalantamine Glucuronide => D-glucuronate + O-Desmethylepigalantamine  (cytosol)
   Genes: 765095.3.1847_56.peg

115. O-Desmethylgalantamine Glucuronide beta-glucuronidase
   H2O + O-Desmethylgalantamine Glucuronide => D-glucuronate + O-Desmethylgalantamine  (cytosol)
   Genes: 765095.3.1847_56.peg

116. Etravarine Monohydroxylated Glucuronide (M7) beta-glucuronidase
   H2O + Etravarine Monohydroxylated Glucuronide (M7) => D-glucuronate + H+ + Etravarine Monohydroxylated (M1, M2, M3)  (cytosol)
   Genes: 765095.3.1847_56.peg

117. Phenobarbital O-Glucuronide beta-glucuronidase
   H2O + Phenobarbital O-Glucuronide => D-glucuronate + P-Hydroxyphenobarbital  (cytosol)
   Genes: 765095.3.1847_56.peg

118. 3-(3-Hydroxyphenyl)Propionate Glucuronide beta-glucuronidase
   H2O + 3-(3-Hydroxyphenyl)Propionate Glucuronide => D-glucuronate + p-hydroxyphenylpropionic acid  (cytosol)
   Genes: 765095.3.1847_56.peg

119. Phenacetin Glucuronide beta-glucuronidase
   H2O + Phenacetin Glucuronide => N-Hydroxylated Phenacetin + D-glucuronate  (cytosol)
   Genes: 765095.3.1847_56.peg

120. Probenecid Acyl Beta-D-Glucuronide beta-glucuronidase
   H2O + Probenecid Acyl Beta-D-Glucuronide => D-glucuronate + H+ + Probenecid  (cytosol)
   Genes: 765095.3.1847_56.peg

121. Prontosil Glucuronide beta-glucuronidase
   H2O + Prontosil Glucuronide => D-glucuronate + Prontosil  (cytosol)
   Genes: 765095.3.1847_56.peg

122. Propranolol Glucuronide beta-glucuronidase
   H2O + Propranolol Glucuronide => D-glucuronate + Propranolol  (cytosol)
   Genes: 765095.3.1847_56.peg

123. Paroxetine Mii Glucuronide beta-glucuronidase
   H2O + Paroxetine Mii Glucuronide => D-glucuronate + H+ + Paroxetine Mii  (cytosol)
   Genes: 765095.3.1847_56.peg

124. Paroxetine Mi Glucuronide beta-glucuronidase
   H2O + Paroxetine Mi Glucuronide => D-glucuronate + H+ + Paroxetine Mi  (cytosol)
   Genes: 765095.3.1847_56.peg

125. pitavastatin-glucuronide beta-glucuronidase
   2 H2O + pitavastatin-glucuronide => 2 D-glucuronate + 2 H+ + pitavastatin  (cytosol)
   Genes: 765095.3.1847_56.peg

126. pravastatin glucuronide beta-glucuronidase
   H2O + pravastatin glucuronide => D-glucuronate + pravastatin  (cytosol)
   Genes: 765095.3.1847_56.peg

127. Lactam N-Glucuronide Of R406 beta-glucuronidase
   H2O + Lactam N-Glucuronide Of R406 => D-glucuronate + H+ + R406  (cytosol)
   Genes: 765095.3.1847_56.peg

128. Glucuronide R529 beta-glucuronidase
   H2O + Glucuronide R529 => D-glucuronate + H+ + R529  (cytosol)
   Genes: 765095.3.1847_56.peg

129. Regorafenib-glucuronide beta-glucuronidase
   H2O + regorafenib-N-ß-glucuronide => D-glucuronate + H+ + Regorafenib  (cytosol)
   Genes: 765095.3.1847_56.peg

130. Repaglinide Acyl-Beta-D-Glucuronide beta-glucuronidase
   H2O + Repaglinide Acyl-Beta-D-Glucuronide => D-glucuronate + H+ + Repaglinide  (cytosol)
   Genes: 765095.3.1847_56.peg

131. SKF 104557 Carbamyl Glucuronide beta-glucuronidase
   H2O + SKF 104557 Carbamyl Glucuronide => CO2 + D-glucuronate + H+ + SKF 104557 (N-Despropyl Ropinirole)  (cytosol)
   Genes: 765095.3.1847_56.peg

132. SKF 96990 Glucuronide beta-glucuronidase
   H2O + SKF 96990 Glucuronide => D-glucuronate + SKF 96990  (cytosol)
   Genes: 765095.3.1847_56.peg

133. SKF 89124 Glucuronide beta-glucuronidase
   H2O + SKF 89124 Glucuronide => D-glucuronate + Hydroxy Ropinirole  (cytosol)
   Genes: 765095.3.1847_56.peg

134. rosuvastatin-glucuronide beta-glucuronidase
   2 H2O + rosuvastatin-glucuronide => 2 D-glucuronate + 2 H+ + rosuvastatin  (cytosol)
   Genes: 765095.3.1847_56.peg

135. R-6-Hydroxywarfarin Glucuronate beta-glucuronidase
   R-6-Hydroxywarfarin Glucuronate + H2O => R-6-Hydroxywarfarin + D-glucuronate + 2 H+  (cytosol)
   Genes: 765095.3.1847_56.peg

136. R-7-Hydroxy Warfarin Glucuronate beta-glucuronidase
   R-7-Hydroxy Warfarin Glucuronate + H2O => R-7-Hydroxywarfarin + D-glucuronate + 2 H+  (cytosol)
   Genes: 765095.3.1847_56.peg

137. R-8-Hydroxywarfarin Glucuronate beta-glucuronidase
   R-8-Hydroxywarfarin Glucuronate + H2O => R-8-Hydroxywarfarin + D-glucuronate + 2 H+  (cytosol)
   Genes: 765095.3.1847_56.peg

138. SCH 488128 beta-glucuronidase
   H2O + SCH 488128 => Ezetimibe + D-glucuronate  (cytosol)
   Genes: 765095.3.1847_56.peg

139. SCH 57871 Glucuronide beta-glucuronidase
   H2O + SCH 57871 Glucuronide => D-glucuronate + SCH 57871  (cytosol)
   Genes: 765095.3.1847_56.peg

140. Nw 1689 Acyl Glucuronide beta-glucuronidase
   H2O + Nw 1689 Acyl Glucuronide => D-glucuronate + H+ + Nw 1689 (N-Dealkylated Safinamide)  (cytosol)
   Genes: 765095.3.1847_56.peg

141. Sulfathiazole Glucuronide beta-glucuronidase
   H2O + Sulfathiazole Glucuronide => D-glucuronate + Sulfathiazole  (cytosol)
   Genes: 765095.3.1847_56.peg

142. simvastatin-acyl-glucuronide beta-glucuronidase
   H2O + simvastatin-acyl-glucuronide => D-glucuronate + H+ + simvastatin dihydroxy acid form  (cytosol)
   Genes: 765095.3.1847_56.peg

143. 2-Sulfamoylacetylphenol Glucuronide beta-glucuronidase
   H2O + 2-Sulfamoylacetylphenol Glucuronide => D-glucuronate + H+ + 2-Sulfamoylacetylphenol  (cytosol)
   Genes: 765095.3.1847_56.peg

144. SN38 glucuronide beta-glucuronidase
   H2O + SN38 glucuronide => D-glucuronate + H+ + SN-38  (cytosol)
   Genes: 765095.3.1847_56.peg

145. Sulfinpyrazone Glucuronide beta-glucuronidase
   H2O + Sulfinpyrazone Glucuronide => D-glucuronate + Sulfinpyrazone  (cytosol)
   Genes: 765095.3.1847_56.peg

146. Sulfinpyrazone Sulfone Glucuronide beta-glucuronidase
   H2O + Sulfinpyrazone Sulfone Glucuronide => D-glucuronate + Sulfinpyrazone Sulfone  (cytosol)
   Genes: 765095.3.1847_56.peg

147. Sitagliptin M3 (Ether Glucuronide Conjugate Of A Hydroxylated Derivative) beta-glucuronidase
   H2O + Sitagliptin M3 (Ether Glucuronide Conjugate Of A Hydroxylated Derivative) => D-glucuronate + Sitagliptin  (cytosol)
   Genes: 765095.3.1847_56.peg

148. Sitagliptin M4 (N-Carbomyl Glucuronide Conjugate) beta-glucuronidase
   H2O + H+ + Sitagliptin M4 (N-Carbomyl Glucuronide Conjugate) => CO2 + D-glucuronate + Sitagliptin  (cytosol)
   Genes: 765095.3.1847_56.peg

149. S-4-Hydroxywarfarin Glucuronate beta-glucuronidase
   S-4-Hydroxywarfarin Glucuronate + H2O => S-4-Hydroxywarfarin + D-glucuronate + 2 H+  (cytosol)
   Genes: 765095.3.1847_56.peg

150. S-6-Hydroxywarfarin Glucuronate beta-glucuronidase
   S-6-Hydroxywarfarin Glucuronate + H2O => S-6-Hydroxywarfarin + D-glucuronate + 2 H+  (cytosol)
   Genes: 765095.3.1847_56.peg

151. N-(2-Methyl-3-Chlorophenyl)-Anthranilic Acid beta-glucuronidase
   H2O + N-(2-Methyl-3-Chlorophenyl)-Anthranilic Acid => D-glucuronate + H+ + Tolfenamic Acid  (cytosol)
   Genes: 765095.3.1847_56.peg

152. Troglitazone Glucuronide beta-glucuronidase
   H2O + Troglitazone Glucuronide => D-glucuronate + Troglitazone  (cytosol)
   Genes: 765095.3.1847_56.peg

153. N-(2-Hydroxymethyl-3-Chlorophenyl)-Anthranilic Acid beta-glucuronidase
   H2O + N-(2-Hydroxymethyl-3-Chlorophenyl)-Anthranilic Acid => D-glucuronate + H+ + Tolfenamic Acid 2  (cytosol)
   Genes: 765095.3.1847_56.peg

154. N-(2-Hydroxymethyl-3-Chloro-4-Hydroxyphenyl)-Anthranilic Acid beta-glucuronidase
   H2O + N-(2-Hydroxymethyl-3-Chloro-4-Hydroxyphenyl)-Anthranilic Acid => D-glucuronate + H+ + Tolfenamic Acid 2A  (cytosol)
   Genes: 765095.3.1847_56.peg

155. N-(2-Formyl-3-Chlorophenyl) Anthranilic Acid beta-glucuronidase
   H2O + N-(2-Formyl-3-Chlorophenyl) Anthranilic Acid => D-glucuronate + H+ + Tolfenamic Acid 3  (cytosol)
   Genes: 765095.3.1847_56.peg

156. Tolfenamic Acid M4A beta-glucuronidase
   H2O + Tolfenamic Acid M4A => D-glucuronate + H+ + Tolfenamic Acid 1A  (cytosol)
   Genes: 765095.3.1847_56.peg

157. N-(2-Methyl-3- Chloro-4-Hydroxyphenyl)-Anthranilic Acid beta-glucuronidase
   H2O + N-(2-Methyl-3- Chloro-4-Hydroxyphenyl)-Anthranilic Acid => D-glucuronate + H+ + Tolfenamic Acid 1A  (cytosol)
   Genes: 765095.3.1847_56.peg

158. Tolfenamic Acid M5A beta-glucuronidase
   H2O + Tolfenamic Acid M5A => D-glucuronate + Tolfenamic Acid 1B  (cytosol)
   Genes: 765095.3.1847_56.peg

159. Tolfenamic Acid M5B beta-glucuronidase
   H2O + Tolfenamic Acid M5B => D-glucuronate + N-(2-Methyl-3-Chloro-5-Hydroxyphenyl)-Anthranilic Acid  (cytosol)
   Genes: 765095.3.1847_56.peg

160. N-(2-Methyl-3-Chloro-5-Hydroxyphenyl)-Anthranilic Acid beta-glucuronidase
   H2O + N-(2-Methyl-3-Chloro-5-Hydroxyphenyl)-Anthranilic Acid => D-glucuronate + H+ + Tolfenamic Acid 1B  (cytosol)
   Genes: 765095.3.1847_56.peg

161. N-(2-Carboxy-3-Chlorophenyl)-Anthranilic Acid beta-glucuronidase
   H2O + N-(2-Carboxy-3-Chlorophenyl)-Anthranilic Acid => D-glucuronate + H+ + Tolfenamic Acid 4  (cytosol)
   Genes: 765095.3.1847_56.peg

162. N-(2-Methyl-3-Chloro-4-Metoxyphenyl)-Anthranilic Acid beta-glucuronidase
   H2O + N-(2-Methyl-3-Chloro-4-Metoxyphenyl)-Anthranilic Acid => D-glucuronate + H+ + Tolfenamic Acid 1X  (cytosol)
   Genes: 765095.3.1847_56.peg

163. Telmisartan Glucuronide beta-glucuronidase
   H2O + Telmisartan Glucuronide => D-glucuronate + H+ + Telmisartan  (cytosol)
   Genes: 765095.3.1847_56.peg

164. Tolcapone N-Acetyl Amino Glucuronide beta-glucuronidase
   H2O + Tolcapone N-Acetyl Amino Glucuronide => D-glucuronate + Tolcapone N-Acetyl Amino Metabolite  (cytosol)
   Genes: 765095.3.1847_56.peg

165. Tolcapone Amine Glucuronide beta-glucuronidase
   H2O + Tolcapone Amine Glucuronide => D-glucuronate + Tolcapone Amine Derivative  (cytosol)
   Genes: 765095.3.1847_56.peg

166. Tolcapone 3-Beta-D-Glucuronide beta-glucuronidase
   H2O + Tolcapone 3-Beta-D-Glucuronide => D-glucuronate + Tolcapone  (cytosol)
   Genes: 765095.3.1847_56.peg

167. Tempol 1-O-Glucuronide And 4-O-Glucoside beta-glucuronidase
   H2O + Tempol 1-O-Glucuronide And 4-O-Glucoside => D-glucuronate + H+ + Tempol 4-O-Glucoside  (cytosol)
   Genes: 765095.3.1847_56.peg

168. Tempol 4-O-Glucuronide beta-glucuronidase
   H2O + Tempol 4-O-Glucuronide => D-glucuronate + H+ + Tempol Hydroxylamine  (cytosol)
   Genes: 765095.3.1847_56.peg

169. thiomethyl-sulphoxide-acetaminophen-glucuronide beta-glucuronidase
   H2O + thiomethyl-sulphoxide-acetaminophen-glucuronide => D-glucuronate + thiomethyl-sulphoxide-conjugate-acetaminophen  (cytosol)
   Genes: 765095.3.1847_56.peg

170. Eltrombopag M3 (Glucuronide Conjugate) beta-glucuronidase
   2 S-Adenosyl-L-homocysteine + Eltrombopag M3 (Glucuronide Conjugate) + 4 H+ + 2 NADH => 2 S-Adenosyl-L-methionine + D-glucuronate + 2 NAD+ + Sb-611855 (Intermediate Of M3)  (cytosol)
   Genes: 765095.3.1847_56.peg

171. glucuronide-conjugate of 3-methoxy-acetaminophen beta-glucuronidase
   S-Adenosyl-L-methionine + glucuronide-conjugate of 3-methoxy-acetaminophen + H2O => 3-methoxy-acetaminophen + S-Adenosyl-L-homocysteine + D-glucuronate + H+  (cytosol)
   Genes: 765095.3.1847_56.peg

Genes: 765095.3.1847_56.peg, 765095.3.1634.peg